One subsystem of AGORA2 Butyricicoccus nov ERR2221182, a genome-scale metabolic model of Butyricicoccus nov ERR2221182, version 2.01: 147 reactions and 16 genes (part 2 of 2).

74. isotetradecanoyl-1-acylglycerol-3-phosphate O-acyltransferase, EC 2.3.1.51
   1-isotetradecanoyl-sn-glycerol 3-phosphate (12-methyl-tridecanoyl, iso-C14) + fa1coa,Iso-C14:0 CoA Isotetradecanoyl-CoA → CoA + H+ + 1,2-diisotetradecanoyl-sn-glycerol 3-phosphate (12-methyl-tridecanoyl, iso-C14)  (cytosol)
   Genes: ERR2221182.contigs.RAST.CDS.1525 or ERR2221182.contigs.RAST.CDS.2525
   MetaNetX MNXR28673

75. isotetradecanoyl-phosphatidate cytidylyltransferase, EC 2.7.7.41
   CTP + H+ + 1,2-diisotetradecanoyl-sn-glycerol 3-phosphate (12-methyl-tridecanoyl, iso-C14) → CDP-1,2-diisotetradecanoylglycerol (12-methyl-tridecanoyl, iso-C14) + Diphosphate  (cytosol)
   Genes: ERR2221182.contigs.RAST.CDS.344
   MetaNetX MNXR80503

76. isotetradecanoyl-CDPdiacylglycerolsn-glycerol-3-phosphate 3-phosphatidyltransferase, EC 2.7.8.5
   CDP-1,2-diisotetradecanoylglycerol (12-methyl-tridecanoyl, iso-C14) + Glycerol 3-phosphate → CMP + H+ + Phosphatidylglycerophosphate (12-methyltridecanoyl, iso-C14)  (cytosol)
   Genes: ERR2221182.contigs.RAST.CDS.108
   MetaNetX MNXR28718

77. isopentadecanoyl-glycerol-3-phosphate O-acyltransferase, EC 2.3.1.15
   Glycerol 3-phosphate + H+ + fa3coa,Iso-C15:0 CoA Isopentadecanoyl-CoA → 1-isopentadecanoyl-sn-glycerol 3-phosphate (13-methyl-tetradecanoyl, iso-C15) + CoA  (cytosol)
   Genes: ERR2221182.contigs.RAST.CDS.1804 and ERR2221182.contigs.RAST.CDS.2863
   MetaNetX MNXR28665

78. isopentadecanoyl-1-acylglycerol-3-phosphate O-acyltransferase, EC 2.3.1.51
   1-isopentadecanoyl-sn-glycerol 3-phosphate (13-methyl-tetradecanoyl, iso-C15) + fa3coa,Iso-C15:0 CoA Isopentadecanoyl-CoA → CoA + H+ + 1,2-diisopentadecanoyl-sn-glycerol 3-phosphate (13-methyl-tetradecanoyl, iso-C15)  (cytosol)
   Genes: ERR2221182.contigs.RAST.CDS.1525 or ERR2221182.contigs.RAST.CDS.2525
   MetaNetX MNXR28674

79. isopentadecanoyl-phosphatidate cytidylyltransferase, EC 2.7.7.41
   CTP + H+ + 1,2-diisopentadecanoyl-sn-glycerol 3-phosphate (13-methyl-tetradecanoyl, iso-C15) → CDP-1,2-diisopentadecanoylglycerol (13-methyl-tetradecanoyl, iso-C15) + Diphosphate  (cytosol)
   Genes: ERR2221182.contigs.RAST.CDS.344
   MetaNetX MNXR80504

80. isopentadecanoyl-CDPdiacylglycerolsn-glycerol-3-phosphate 3-phosphatidyltransferase, EC 2.7.8.5
   CDP-1,2-diisopentadecanoylglycerol (13-methyl-tetradecanoyl, iso-C15) + Glycerol 3-phosphate → CMP + H+ + Phosphatidylglycerophosphate (13-methyltetradecanoyl, iso-C15)  (cytosol)
   Genes: ERR2221182.contigs.RAST.CDS.108
   MetaNetX MNXR28719

81. isohexadecanoyl-glycerol-3-phosphate O-acyltransferase, EC 2.3.1.15
   Glycerol 3-phosphate + H+ + fa6coa,Iso-C16:0 CoA Isohexadecanoyl-CoA → 1-isohexadecanoyl-sn-glycerol 3-phosphate (14-methyl-pentadecanoyl, iso-C16) + CoA  (cytosol)
   Genes: ERR2221182.contigs.RAST.CDS.2863 and ERR2221182.contigs.RAST.CDS.1804
   MetaNetX MNXR28667

82. isohexadecanoyl-1-acylglycerol-3-phosphate O-acyltransferase, EC 2.3.1.51
   1-isohexadecanoyl-sn-glycerol 3-phosphate (14-methyl-pentadecanoyl, iso-C16) + fa6coa,Iso-C16:0 CoA Isohexadecanoyl-CoA → CoA + H+ + 1,2-diisohexadecanoyl-sn-glycerol 3-phosphate (14-methyl-pentadecanoyl, iso-C16)  (cytosol)
   Genes: ERR2221182.contigs.RAST.CDS.1525 or ERR2221182.contigs.RAST.CDS.2525
   MetaNetX MNXR28676

83. isohexadecanoyl-phosphatidate cytidylyltransferase, EC 2.7.7.41
   CTP + H+ + 1,2-diisohexadecanoyl-sn-glycerol 3-phosphate (14-methyl-pentadecanoyl, iso-C16) → CDP-1,2-diisohexadecanoylglycerol (14-methyl-pentadecanoyl, iso-C16) + Diphosphate  (cytosol)
   Genes: ERR2221182.contigs.RAST.CDS.344
   MetaNetX MNXR80506

84. isohexadecanoyl-CDPdiacylglycerolsn-glycerol-3-phosphate 3-phosphatidyltransferase, EC 2.7.8.5
   CDP-1,2-diisohexadecanoylglycerol (14-methyl-pentadecanoyl, iso-C16) + Glycerol 3-phosphate → CMP + H+ + Phosphatidylglycerophosphate (14-methylpentadecanoyl, iso-C16)  (cytosol)
   Genes: ERR2221182.contigs.RAST.CDS.108
   MetaNetX MNXR28721

85. isoheptadecanoyl-glycerol-3-phosphate O-acyltransferase, EC 2.3.1.15
   Glycerol 3-phosphate + fa11coa, Iso-C17:0 CoA Isoheptadecanoyl-CoA → 1-isoheptadecanoyl-sn-glycerol 3-phosphate (15-methyl-hexadecanoyl, iso-C17) + CoA  (cytosol)
   Genes: ERR2221182.contigs.RAST.CDS.2863 and ERR2221182.contigs.RAST.CDS.1804
   MetaNetX MNXR28662

86. isoheptadecanoyl-1-acylglycerol-3-phosphate O-acyltransferase, EC 2.3.1.51
   1-isoheptadecanoyl-sn-glycerol 3-phosphate (15-methyl-hexadecanoyl, iso-C17) + fa11coa, Iso-C17:0 CoA Isoheptadecanoyl-CoA → CoA + 1,2-diisoheptadecanoyl-sn-glycerol 3-phosphate (15-methyl-hexadecanoyl, iso-C17)  (cytosol)
   Genes: ERR2221182.contigs.RAST.CDS.2525 or ERR2221182.contigs.RAST.CDS.1525
   MetaNetX MNXR28672

87. isoheptadecanoyl-phosphatidate cytidylyltransferase, EC 2.7.7.41
   CTP + H+ + 1,2-diisoheptadecanoyl-sn-glycerol 3-phosphate (15-methyl-hexadecanoyl, iso-C17) → CDP-1,2-diisoheptadecanoylglycerol (15-methyl-hexadecanoyl, iso-C17) + Diphosphate  (cytosol)
   Genes: ERR2221182.contigs.RAST.CDS.344
   MetaNetX MNXR80501

88. isoheptadecanoyl-CDPdiacylglycerolsn-glycerol-3-phosphate 3-phosphatidyltransferase, EC 2.7.8.5
   CDP-1,2-diisoheptadecanoylglycerol (15-methyl-hexadecanoyl, iso-C17) + Glycerol 3-phosphate → CMP + H+ + Phosphatidylglycerophosphate (15-methyl-hexadecanoyl, iso-C17)  (cytosol)
   Genes: ERR2221182.contigs.RAST.CDS.108
   MetaNetX MNXR28716

89. isoheptadecanoyl-Phosphatidylglycerophosphate phosphohydrolase, EC 3.1.3.27
   H2O + Phosphatidylglycerophosphate (15-methyl-hexadecanoyl, iso-C17) → Phosphatidylglycerol (15-methyl-hexadecanoyl, iso-C17) + phosphate  (cytosol)
   MetaNetX MNXR28722

90. isoheptadecanoyl-CDPdiacylglycerol-serine O-phosphatidyltransferase, EC 2.7.8.8
   CDP-1,2-diisoheptadecanoylglycerol (15-methyl-hexadecanoyl, iso-C17) + L-serine → CMP + H+ + Phosphatidylserine (15-methyl-hexadecanoyl, iso-C17)  (cytosol)
   MetaNetX MNXR28683

91. isoheptadecanoyl-phosphatidylserine decarboxylase, EC 4.1.1.65
   H+ + Phosphatidylserine (15-methyl-hexadecanoyl, iso-C17) → CO2 + Phosphatidylethanolamine (15-methyl-hexadecanoyl, iso-C17)  (cytosol)
   MetaNetX MNXR28689

92. glycerol-3-phosphate cytidylyltransferase, EC 2.7.7.39
   CTP + Glycerol 3-phosphate + H+ → CDPglycerol + Diphosphate  (cytosol)
   MetaNetX MNXR99874

93. Glycerol-3-Phosphate Dehydrogenase (NAD), EC 1.1.1.94
   Glycerol 3-phosphate + NAD+ ⇌ Dihydroxyacetone phosphate + H+ + NADH  (cytosol)
   Genes: ERR2221182.contigs.RAST.CDS.1803
   MetaNetX MNXR2438

94. glycerol-3-phosphate dehydrogenase (NADP), EC 1.1.1.94
   Glycerol 3-phosphate + NADP+ → Dihydroxyacetone phosphate + H+ + NADPH  (cytosol)
   Genes: ERR2221182.contigs.RAST.CDS.1803
   Rhea 11099; KEGG R00844; MetaNetX MNXR99877

95. Phosphatidylserine syntase (n-C18:0), EC 2.7.8.8
   CDP-1,2-dioctadecanoylglycerol + L-serine → CMP + H+ + phosphatidylserine (dioctadecanoyl, n-C18:0)  (cytosol)
   MetaNetX MNXR69817

96. Phosphatidylserine decarboxylase (n-C18:0), EC 4.1.1.65
   H+ + phosphatidylserine (dioctadecanoyl, n-C18:0) → CO2 + phosphatidylethanolamine (dioctadecanoyl, n-C18:0)  (cytosol)
   MetaNetX MNXR69806

97. diacylglycerol kinase (n-C12:0), EC 2.7.1.107
   1,2-Diacyl-sn-glycerol (didodecanoyl, n-C12:0) + ATP → ADP + H+ + 1,2-didodecanoyl-sn-glycerol 3-phosphate  (cytosol)
   Genes: ERR2221182.contigs.RAST.CDS.865
   MetaNetX MNXR94179

98. diacylglycerol kinase (n-C14:0), EC 2.7.1.107
   1,2-Diacyl-sn-glycerol (ditetradecanoyl, n-C14:0) + ATP → ADP + H+ + 1,2-ditetradecanoyl-sn-glycerol 3-phosphate  (cytosol)
   Genes: ERR2221182.contigs.RAST.CDS.865
   MetaNetX MNXR94180

99. diacylglycerol kinase (n-C14:1), EC 2.7.1.107
   1,2-Diacyl-sn-glycerol (ditetradec-7-enoyl, n-C14:1) + ATP → ADP + H+ + 1,2-ditetradec-7-enoyl-sn-glycerol 3-phosphate  (cytosol)
   Genes: ERR2221182.contigs.RAST.CDS.865
   MetaNetX MNXR94181

100. diacylglycerol kinase (n-C16:0), EC 2.7.1.107
   1,2-Diacyl-sn-glycerol (dihexadecanoyl, n-C16:0) + ATP → ADP + H+ + 1,2-dihexadecanoyl-sn-glycerol 3-phosphate  (cytosol)
   Genes: ERR2221182.contigs.RAST.CDS.865
   MetaNetX MNXR82117

101. diacylglycerol kinase (n-C16:1), EC 2.7.1.107
   1,2-Diacyl-sn-glycerol (dihexadec-9-enoyl, n-C16:1) + ATP → ADP + H+ + 1,2-dihexadec-9-enoyl-sn-glycerol 3-phosphate  (cytosol)
   Genes: ERR2221182.contigs.RAST.CDS.865
   MetaNetX MNXR94182

102. diacylglycerol kinase (n-C18:0), EC 2.7.1.107
   1,2-Diacyl-sn-glycerol (dioctadecanoyl, n-C18:0) + ATP → ADP + H+ + 1,2-dioctadecanoyl-sn-glycerol 3-phosphate  (cytosol)
   Genes: ERR2221182.contigs.RAST.CDS.865
   MetaNetX MNXR94183

103. diacylglycerol kinase (n-C18:1), EC 2.7.1.107
   1,2-Diacyl-sn-glycerol (dioctadec-11-enoyl, n-C18:1) + ATP → ADP + H+ + 1,2-dioctadec-11-enoyl-sn-glycerol 3-phosphate  (cytosol)
   Genes: ERR2221182.contigs.RAST.CDS.865
   MetaNetX MNXR94184

104. Glycerophosphodiester Phosphodiesterase (Glycerophosphocholine), EC 3.1.4.2, 3.1.4.46
   sn-Glycero-3-phosphocholine + H2O → Choline + Glycerol 3-phosphate + H+  (cytosol)
   Genes: ERR2221182.contigs.RAST.CDS.963 or ERR2221182.contigs.RAST.CDS.966 or ERR2221182.contigs.RAST.CDS.1563
   Rhea 16064; KEGG R01030; MetaNetX MNXR100410

105. anteisoheptadecanoyl-Diacylglycerol kinase, EC 2.7.1.107
   1,2-Dianteisoheptadecanoyl-sn-glycerol + ATP → ADP + H+ + 1,2-dianteisoheptadecanoyl-sn-glycerol 3-phosphate (14-methyl-hexadecanoyl, anteiso-C17)  (cytosol)
   Genes: ERR2221182.contigs.RAST.CDS.865
   MetaNetX MNXR28711

106. anteisopentadecanoyl-Diacylglycerol kinase, EC 2.7.1.107
   1,2-Dianteisopentadecanoyl-sn-glycerol + ATP → ADP + H+ + 1,2-dianteisopentadecanoyl-sn-glycerol 3-phosphate (12-methyl-tetradecanoyl, anteiso-C15)  (cytosol)
   Genes: ERR2221182.contigs.RAST.CDS.865
   MetaNetX MNXR28714

107. isoheptadecanoyl-Diacylglycerol kinase, EC 2.7.1.107
   1,2-Diisoheptadecanoyl-sn-glycerol + ATP → ADP + H+ + 1,2-diisoheptadecanoyl-sn-glycerol 3-phosphate (15-methyl-hexadecanoyl, iso-C17)  (cytosol)
   Genes: ERR2221182.contigs.RAST.CDS.865
   MetaNetX MNXR28710

108. isohexadecanoyl-Diacylglycerol kinase, EC 2.7.1.107
   1,2-Diisohexadecanoyl-sn-glycerol + ATP → ADP + H+ + 1,2-diisohexadecanoyl-sn-glycerol 3-phosphate (14-methyl-pentadecanoyl, iso-C16)  (cytosol)
   Genes: ERR2221182.contigs.RAST.CDS.865
   MetaNetX MNXR28715

109. isopentadecanoyl-Diacylglycerol kinase, EC 2.7.1.107
   1,2-Diisopentadecanoyl-sn-glycerol + ATP → ADP + H+ + 1,2-diisopentadecanoyl-sn-glycerol 3-phosphate (13-methyl-tetradecanoyl, iso-C15)  (cytosol)
   Genes: ERR2221182.contigs.RAST.CDS.865
   MetaNetX MNXR28713

110. isotetradecanoyl-Diacylglycerol kinase, EC 2.7.1.107
   1,2-Diisotetradecanoyl-sn-glycerol + ATP → ADP + H+ + 1,2-diisotetradecanoyl-sn-glycerol 3-phosphate (12-methyl-tridecanoyl, iso-C14)  (cytosol)
   Genes: ERR2221182.contigs.RAST.CDS.865
   MetaNetX MNXR28712

111. Lysophospholipase L1 (2-acylglycerophosphoethanolamine, n-C12:0), EC 3.1.1.5
   1-Acyl-sn-glycero-3-phosphoethanolamine (n-C12:0) + H2O → laurate + sn-Glycero-3-phosphoethanolamine + H+  (cytosol)
   Genes: ERR2221182.contigs.RAST.CDS.1426
   MetaNetX MNXR94194

112. Glycerophosphodiester phosphodiesterase (Glycerophosphoethanolamine), EC 3.1.4.46
   sn-Glycero-3-phosphoethanolamine + H2O → Ethanolamine + Glycerol 3-phosphate + H+  (cytosol)
   Genes: ERR2221182.contigs.RAST.CDS.963 or ERR2221182.contigs.RAST.CDS.966 or ERR2221182.contigs.RAST.CDS.1563
   MetaNetX MNXR2803

113. Lysophospholipase L1 (2-acylglycerophosphoethanolamine, n-C14:0), EC 3.1.1.5
   1-Acyl-sn-glycero-3-phosphoethanolamine (n-C14:0) + H2O → sn-Glycero-3-phosphoethanolamine + H+ + tetradecanoate (n-C14:0)  (cytosol)
   Genes: ERR2221182.contigs.RAST.CDS.1426
   MetaNetX MNXR3277

114. Lysophospholipase L1 (2-acylglycerophosphoethanolamine, n-C14:1), EC 3.1.1.5
   1-Acyl-sn-glycero-3-phosphoethanolamine (n-C14:1) + H2O → sn-Glycero-3-phosphoethanolamine + H+ + tetradecenoate (n-C14:1)  (cytosol)
   Genes: ERR2221182.contigs.RAST.CDS.1426
   MetaNetX MNXR94195

115. Lysophospholipase L1 (2-acylglycerophosphoethanolamine, n-C16:0), EC 3.1.1.5
   1-Acyl-sn-glycero-3-phosphoethanolamine (n-C16:0) + H2O → sn-Glycero-3-phosphoethanolamine + H+ + Hexadecanoate (n-C16:0)  (cytosol)
   Genes: ERR2221182.contigs.RAST.CDS.1426
   MetaNetX MNXR3279

116. Lysophospholipase L1 (2-acylglycerophosphoethanolamine, n-C16:1), EC 3.1.1.5
   1-Acyl-sn-glycero-3-phosphoethanolamine (n-C16:1) + H2O → sn-Glycero-3-phosphoethanolamine + H+ + Hexadecenoate (n-C16:1)  (cytosol)
   Genes: ERR2221182.contigs.RAST.CDS.1426
   MetaNetX MNXR94196

117. Lysophospholipase L1 (2-acylglycerophosphoethanolamine, n-C18:0), EC 3.1.1.5
   1-Acyl-sn-glycero-3-phosphoethanolamine (n-C18:0) + H2O → sn-Glycero-3-phosphoethanolamine + H+ + octadecanoate (n-C18:0)  (cytosol)
   Genes: ERR2221182.contigs.RAST.CDS.1426
   MetaNetX MNXR80382

118. Lysophospholipase L1 (2-acylglycerophosphoethanolamine, n-C18:1), EC 3.1.1.5
   1-Acyl-sn-glycero-3-phosphoethanolamine (n-C18:1) + H2O → sn-Glycero-3-phosphoethanolamine + H+ + octadecenoate (n-C18:1)  (cytosol)
   Genes: ERR2221182.contigs.RAST.CDS.1426
   MetaNetX MNXR80383

119. Lysophospholipase L1 (2-acylglycerophosphoglycerol, n-C12:0), EC 3.1.1.5
   1-Acyl-sn-glycero-3-phosphoglycerol (n-C12:0) + H2O → laurate + Glycerophosphoglycerol + H+  (cytosol)
   Genes: ERR2221182.contigs.RAST.CDS.1426
   MetaNetX MNXR94197

120. Glycerophosphodiester phosphodiesterase (Glycerophosphoglycerol), EC 3.1.4.46
   Glycerophosphoglycerol + H2O → Glycerol 3-phosphate + Glycerol + H+  (cytosol)
   Genes: ERR2221182.contigs.RAST.CDS.966 or ERR2221182.contigs.RAST.CDS.1563 or ERR2221182.contigs.RAST.CDS.963
   MetaNetX MNXR69183

121. Lysophospholipase L1 (2-acylglycerophosphoglycerol, n-C14:0), EC 3.1.1.5
   1-Acyl-sn-glycero-3-phosphoglycerol (n-C14:0) + H2O → Glycerophosphoglycerol + H+ + tetradecanoate (n-C14:0)  (cytosol)
   Genes: ERR2221182.contigs.RAST.CDS.1426
   MetaNetX MNXR94198

122. Lysophospholipase L1 (2-acylglycerophosphoglycerol, n-C14:1), EC 3.1.1.5
   1-Acyl-sn-glycero-3-phosphoglycerol (n-C14:1) + H2O → Glycerophosphoglycerol + H+ + tetradecenoate (n-C14:1)  (cytosol)
   Genes: ERR2221182.contigs.RAST.CDS.1426
   MetaNetX MNXR94199

123. Lysophospholipase L1 (2-acylglycerophosphoglycerol, n-C16:0), EC 3.1.1.5
   1-Acyl-sn-glycero-3-phosphoglycerol (n-C16:0) + H2O → Glycerophosphoglycerol + H+ + Hexadecanoate (n-C16:0)  (cytosol)
   Genes: ERR2221182.contigs.RAST.CDS.1426
   MetaNetX MNXR94200

124. Lysophospholipase L1 (2-acylglycerophosphoglycerol, n-C16:1), EC 3.1.1.5
   1-Acyl-sn-glycero-3-phosphoglycerol (n-C16:1) + H2O → Glycerophosphoglycerol + H+ + Hexadecenoate (n-C16:1)  (cytosol)
   Genes: ERR2221182.contigs.RAST.CDS.1426
   MetaNetX MNXR94201

125. Lysophospholipase L1 (2-acylglycerophosphoglycerol, n-C18:0), EC 3.1.1.5
   1-Acyl-sn-glycero-3-phosphoglycerol (n-C18:0) + H2O → Glycerophosphoglycerol + H+ + octadecanoate (n-C18:0)  (cytosol)
   Genes: ERR2221182.contigs.RAST.CDS.1426
   MetaNetX MNXR94202

126. Lysophospholipase L1 (2-acylglycerophosphoglycerol, n-C18:1), EC 3.1.1.5
   1-Acyl-sn-glycero-3-phosphoglycerol (n-C18:1) + H2O → Glycerophosphoglycerol + H+ + octadecenoate (n-C18:1)  (cytosol)
   Genes: ERR2221182.contigs.RAST.CDS.1426
   MetaNetX MNXR69346

127. Lysophospholipase L2 (2-acylglycerophosphotidate, n-C12:0), EC 3.1.1.5
   2-dodecanoyl-sn-glycerol 3-phosphate + H2O → laurate + Glycerol 3-phosphate + 2 H+  (cytosol)
   Genes: ERR2221182.contigs.RAST.CDS.1426
   MetaNetX MNXR69347

128. Lysophospholipase L2 (2-acylglycerophosphotidate, n-C14:0), EC 3.1.1.5
   2-tetradecanoyl-sn-glycerol 3-phosphate + H2O → Glycerol 3-phosphate + 2 H+ + tetradecanoate (n-C14:0)  (cytosol)
   Genes: ERR2221182.contigs.RAST.CDS.1426
   MetaNetX MNXR69348

129. Lysophospholipase L2 (2-acylglycerophosphotidate, n-C14:1), EC 3.1.1.5
   2-tetradec-7-enoyl-sn-glycerol 3-phosphate + H2O → Glycerol 3-phosphate + 2 H+ + tetradecenoate (n-C14:1)  (cytosol)
   Genes: ERR2221182.contigs.RAST.CDS.1426
   MetaNetX MNXR69349

130. Lysophospholipase L2 (2-acylglycerophosphotidate, n-C16:0), EC 3.1.1.5
   2-hexadecanoyl-sn-glycerol 3-phosphate + H2O → Glycerol 3-phosphate + 2 H+ + Hexadecanoate (n-C16:0)  (cytosol)
   Genes: ERR2221182.contigs.RAST.CDS.1426
   MetaNetX MNXR83224

131. Lysophospholipase L2 (2-acylglycerophosphotidate, n-C16:1), EC 3.1.1.5
   2-hexadec-9-enoyl-sn-glycerol 3-phosphate + H2O → Glycerol 3-phosphate + 2 H+ + Hexadecenoate (n-C16:1)  (cytosol)
   Genes: ERR2221182.contigs.RAST.CDS.1426
   MetaNetX MNXR80385

132. Lysophospholipase L2 (2-acylglycerophosphotidate, n-C18:0), EC 3.1.1.5
   2-octadecanoyl-sn-glycerol 3-phosphate + H2O → Glycerol 3-phosphate + 2 H+ + octadecanoate (n-C18:0)  (cytosol)
   Genes: ERR2221182.contigs.RAST.CDS.1426
   MetaNetX MNXR83225

133. Lysophospholipase L2 (2-acylglycerophosphotidate, n-C18:1), EC 3.1.1.5
   2-octadec-11-enoyl-sn-glycerol 3-phosphate + H2O → Glycerol 3-phosphate + 2 H+ + octadecenoate (n-C18:1)  (cytosol)
   Genes: ERR2221182.contigs.RAST.CDS.1426
   MetaNetX MNXR69352

134. Lysophospholipase L2 (2-acylglycerophosphoethanolamine, n-C12:0), EC 3.1.1.5
   2-Acyl-sn-glycero-3-phosphoethanolamine (n-C12:0) + H2O → laurate + sn-Glycero-3-phosphoethanolamine + H+  (cytosol)
   Genes: ERR2221182.contigs.RAST.CDS.1426
   MetaNetX MNXR94217

135. Lysophospholipase L2 (2-acylglycerophosphoethanolamine, n-C14:0), EC 3.1.1.5
   2-Acyl-sn-glycero-3-phosphoethanolamine (n-C14:0) + H2O → sn-Glycero-3-phosphoethanolamine + H+ + tetradecanoate (n-C14:0)  (cytosol)
   Genes: ERR2221182.contigs.RAST.CDS.1426
   MetaNetX MNXR3312

136. Lysophospholipase L2 (2-acylglycerophosphoethanolamine, n-C14:1), EC 3.1.1.5
   2-Acyl-sn-glycero-3-phosphoethanolamine (n-C14:1) + H2O → sn-Glycero-3-phosphoethanolamine + H+ + tetradecenoate (n-C14:1)  (cytosol)
   Genes: ERR2221182.contigs.RAST.CDS.1426
   MetaNetX MNXR94218

137. Lysophospholipase L2 (2-acylglycerophosphoethanolamine, n-C16:0), EC 3.1.1.5
   2-Acyl-sn-glycero-3-phosphoethanolamine (n-C16:0) + H2O → sn-Glycero-3-phosphoethanolamine + H+ + Hexadecanoate (n-C16:0)  (cytosol)
   Genes: ERR2221182.contigs.RAST.CDS.1426
   MetaNetX MNXR69370

138. Lysophospholipase L2 (2-acylglycerophosphoethanolamine, n-C16:1), EC 3.1.1.5
   2-Acyl-sn-glycero-3-phosphoethanolamine (n-C16:1) + H2O → sn-Glycero-3-phosphoethanolamine + H+ + Hexadecenoate (n-C16:1)  (cytosol)
   Genes: ERR2221182.contigs.RAST.CDS.1426
   MetaNetX MNXR94219

139. Lysophospholipase L2 (2-acylglycerophosphoethanolamine, n-C18:0), EC 3.1.1.5
   2-Acyl-sn-glycero-3-phosphoethanolamine (n-C18:0) + H2O → sn-Glycero-3-phosphoethanolamine + H+ + octadecanoate (n-C18:0)  (cytosol)
   Genes: ERR2221182.contigs.RAST.CDS.1426
   MetaNetX MNXR69371

140. Lysophospholipase L2 (2-acylglycerophosphoethanolamine, n-C18:1), EC 3.1.1.5
   2-Acyl-sn-glycero-3-phosphoethanolamine (n-C18:1) + H2O → sn-Glycero-3-phosphoethanolamine + H+ + octadecenoate (n-C18:1)  (cytosol)
   Genes: ERR2221182.contigs.RAST.CDS.1426
   MetaNetX MNXR94220

141. Lysophospholipase L2 (2-acylglycerophosphoglycerol, n-C12:0), EC 3.1.1.5
   2-Acyl-sn-glycero-3-phosphoglycerol (n-C12:0) + H2O → laurate + Glycerophosphoglycerol + H+  (cytosol)
   Genes: ERR2221182.contigs.RAST.CDS.1426
   MetaNetX MNXR94221

142. Lysophospholipase L2 (2-acylglycerophosphoglycerol, n-C14:0), EC 3.1.1.5
   2-Acyl-sn-glycero-3-phosphoglycerol (n-C14:0) + H2O → Glycerophosphoglycerol + H+ + tetradecanoate (n-C14:0)  (cytosol)
   Genes: ERR2221182.contigs.RAST.CDS.1426
   MetaNetX MNXR94222

143. Lysophospholipase L2 (2-acylglycerophosphoglycerol, n-C14:1), EC 3.1.1.5
   2-Acyl-sn-glycero-3-phosphoglycerol (n-C14:1) + H2O → Glycerophosphoglycerol + H+ + tetradecenoate (n-C14:1)  (cytosol)
   Genes: ERR2221182.contigs.RAST.CDS.1426
   MetaNetX MNXR94223

144. Lysophospholipase L2 (2-acylglycerophosphoglycerol, n-C16:0), EC 3.1.1.5
   2-Acyl-sn-glycero-3-phosphoglycerol (n-C16:0) + H2O → Glycerophosphoglycerol + H+ + Hexadecanoate (n-C16:0)  (cytosol)
   Genes: ERR2221182.contigs.RAST.CDS.1426
   MetaNetX MNXR94224

145. Lysophospholipase L2 (2-acylglycerophosphoglycerol, n-C16:1), EC 3.1.1.5
   2-Acyl-sn-glycero-3-phosphoglycerol (n-C16:1) + H2O → Glycerophosphoglycerol + H+ + Hexadecenoate (n-C16:1)  (cytosol)
   Genes: ERR2221182.contigs.RAST.CDS.1426
   MetaNetX MNXR94225

146. Lysophospholipase L2 (2-acylglycerophosphoglycerol, n-C18:0), EC 3.1.1.5
   2-Acyl-sn-glycero-3-phosphoglycerol (n-C18:0) + H2O → Glycerophosphoglycerol + H+ + octadecanoate (n-C18:0)  (cytosol)
   Genes: ERR2221182.contigs.RAST.CDS.1426
   MetaNetX MNXR94226

147. Lysophospholipase L2 (2-acylglycerophosphoglycerol, n-C18:1), EC 3.1.1.5
   2-Acyl-sn-glycero-3-phosphoglycerol (n-C18:1) + H2O → Glycerophosphoglycerol + H+ + octadecenoate (n-C18:1)  (cytosol)
   Genes: ERR2221182.contigs.RAST.CDS.1426
   MetaNetX MNXR94227

Subsystem: Glycerophospholipid metabolism